Organism: Homo sapiens
Category: Metabolic

Description:
A triglyceride (TG, triacylglycerol, TAG, or triacylglyceride) is an ester derived from glycerol and three fatty acids. Triglycerides are the main constituents of body fat in humans and other animals, as well as vegetable fat. They are also present in the blood to enable the bidirectional transference of adipose fat and blood glucose from the liver, and are a major component of human skin oils. (Wikipedia) De novo biosynthesis of triglycerides is also known as the phosphatidic acid pathway, and it is mainly associated with the liver and adipose tissue. All membrane-localized enzymes are coloured dark green in the image. First, dihydroxyacetone phosphate (or glycerone phosphate) from glycolysis is used by the cytosolic enzyme glycerol-3-phosphate dehydrogenase [NAD(+)] to synthesize sn-glycerol 3-phosphate. Second, the mitochondrial outer membrane enzyme glycerol-3-phosphate acyltransferase esterifies an acyl-group to the sn-1 position of sn-glycerol 3-phosphate to form 1-acyl-sn-glycerol 3-phosphate (lysophosphatidic acid or LPA). The next three steps are localized to the endoplasmic reticulum membrane. The enzyme 1-acyl-sn-glycerol-3-phosphate acyltransferase converts LPA into phosphatidic acid (1,2-diacyl-sn-glycerol 3-phosphate) by esterifying an acyl-group to the sn-2 position of the glycerol backbone. Next, magnesium-dependent phosphatidate phosphatase catalyzes the conversion of phosphatidic acid into diacylglycerol. Last, the enzyme diacylglycerol O-acyltransferase synthesizes triacylglycerol from diacylglycerol and a fatty acyl-CoA.

Steps:
1. NADH + Dihydroxyacetone phosphate + Hydrogen Ion => NAD + Glycerol 3-phosphate; catalyst: Glycerol-3-phosphate dehydrogenase [NAD(+)], cytoplasmic (GPD1)
2. Palmitoleyl-CoA + Glycerol 3-phosphate => Coenzyme A + LPA(16:1(9Z)/0:0); catalyst: Glycerol-3-phosphate acyltransferase 1, mitochondrial (GPAM)
3. Nervonoyl-CoA + LPA(16:1(9Z)/0:0) => Coenzyme A + PA(16:1(9Z)/24:1(15Z)); catalyst: 1-acyl-sn-glycerol-3-phosphate acyltransferase alpha (AGPAT1)
4. Water + PA(16:1(9Z)/24:1(15Z)) => DG(16:1(9Z)/24:1(15Z)/0:0) + Phosphate; catalyst: Phosphatidate phosphatase LPIN1 (LPIN1)
5. DG(16:1(9Z)/24:1(15Z)/0:0) + Eicosapentaenoyl-CoA => Coenzyme A + TG(16:1(9Z)/24:1(15Z)/20:5(5Z,8Z,11Z,14Z,17Z)); catalyst: Diacylglycerol O-acyltransferase 1 (DGAT1)

Linked pathways:
Glycolysis via Dihydroxyacetone phosphate

Proteins:
Glycerol-3-phosphate acyltransferase 1, mitochondrial (GPAM, Q9HCL2); Glycerol-3-phosphate dehydrogenase [NAD(+)], cytoplasmic (GPD1, P21695); 1-acyl-sn-glycerol-3-phosphate acyltransferase alpha (AGPAT1, Q99943); Diacylglycerol O-acyltransferase 1 (DGAT1, O75907); Phosphatidate phosphatase LPIN1 (LPIN1, Q14693)

Metabolites:
Coenzyme A; DG(16:1(9Z)/24:1(15Z)/0:0); Dihydroxyacetone phosphate; Eicosapentaenoyl-CoA; Glycerol 3-phosphate; Hydrogen Ion; LPA(16:1(9Z)/0:0); NAD; NADH; Nervonoyl-CoA; PA(16:1(9Z)/24:1(15Z)); Palmitoleyl-CoA; Phosphate; TG(16:1(9Z)/24:1(15Z)/20:5(5Z,8Z,11Z,14Z,17Z)); Water

References:
PMID 18238778, PMID 21873652, PMID 16214399, PMID 8944226, PMID 24549054, PMID 7772607, PMID 14702039, PMID 17974005

Pathway: De Novo Triacylglycerol Biosynthesis TG(16:1(9Z)/24:1(15Z)/20:5(5Z,8Z,11Z,14Z,17Z)) (SMP0021438, PW022313)